Pathway: Efferocytosis - Aeromonas hydrophila AH10
KEGG pathway ahi04148
Organism: Aeromonas hydrophila AH10 (Prokaryotes > Bacteria > other Gammaproteobacteria > Aeromonas)
Genes are placed on KEGG's reference pathway by orthology. The organism may not use every step.
Class: Cellular Processes > Transport and catabolism

Genes
- VU14_16345: ornithine decarboxylase [K01581; EC 4.1.1.17]
- VU14_02185: ubiquinol-cytochrome
